AGORA2 Streptococcus mutans TCI 196: Fructose and mannose metabolism
Organism: Streptococcus mutans TCI 196
14 reactions and 23 genes.

1. Fructose-2, 6-Bisphosphate 2-Phosphatase (FBP26), EC 3.1.3.46
   beta-D-fructofuranose 2,6-bisphosphate(4-) + H2O → D-Fructose 6-phosphate + phosphate  (cytosol)
   Genes: K9M_RS0105395 or WP_019313642.1

2. mannitol-1-phosphate 5-dehydrogenase (M1PD), EC 1.1.1.17
   D-Mannitol 1-phosphate + NAD+ ⇌ D-Fructose 6-phosphate + H+ + NADH  (cytosol)
   Genes: (WP_002262168.1 or K9M_RS0105275) or (WP_002262168.1 or K9M_RS0105275)

3. Mannose-6-Phosphate Isomerase (MAN6PI), EC 5.3.1.8
   D-Mannose 6-phosphate ⇌ D-Fructose 6-phosphate  (cytosol)
   Genes: K9M_RS0108160 or WP_002268411.1

4. sorbitol-6-phosphate dehydrogenase (SBTPD), EC 1.1.1.140
   NAD+ + D-Sorbitol 6-phosphate ⇌ D-Fructose 6-phosphate + H+ + NADH  (cytosol)
   Genes: (K9M_RS0101265 or WP_002262910.1) or (WP_002262910.1 or K9M_RS0101265)

5. Fucokinase (FK), EC 2.7.1.52
   ATP + L-fucose → ADP + L-Fucose 1-phosphate + H+  (cytosol)
   Genes: pfkB or K9M_RS0100510 or pfkB or K9M_RS0103875

6. Hexokinase (D-Mannose:ATP) (HEX4), EC 2.7.1.1, 2.7.1.7
   ATP + D-Mannose → ADP + H+ + D-Mannose 6-phosphate  (cytosol)

7. Alpha-galactosidase (EC 3.2.1.22) (MANA4)
   H2O + mannotriose (beta-1,4) ⇌ D-Galactose + Melibiose  (cytosol)
   Genes: K9M_RS0103910 or WP_002262871.1

8. D-Sorbitol Dehydrogenase (D-Fructose Producing) (SBTD_D2), EC 1.1.1.14, 1.1.1.15
   NAD+ + D-glucitol → D-Fructose + H+ + NADH  (cytosol)

9. Hexokinase (D-Fructose:ATP) (HEX7), EC 2.7.1.1, 2.7.1.4
   ATP + D-Fructose → ADP + D-Fructose 6-phosphate + H+  (cytosol)
   Genes: WP_002268412.1 or K9M_RS0108165

10. Ketohexokinase (KHK), EC 2.7.1.3
   ATP + D-Fructose → ADP + D-Fructose 1-phosphate + H+  (cytosol)
   Genes: K9M_RS0105040

11. D-Fructose 1-Phosphate D-Glyceraldehyde-3-Phosphate-Lyase (FBA2), EC 4.1.2.13
   D-Fructose 1-phosphate ⇌ Dihydroxyacetone phosphate + D-Glyceraldehyde  (cytosol)
   Genes: K9M_RS0100440

12. Triokinase (TRIOK), EC 2.7.1.28
   ATP + D-Glyceraldehyde → ADP + Glyceraldehyde 3-phosphate + H+  (cytosol)
   Genes: K9M_RS0105585 or WP_002265584.1

13. xylose isomerase (XYLI2), EC 5.3.1.5
   D-glucose ⇌ D-Fructose  (cytosol)
   Genes: WP_002268226.1 or K9M_RS0101260

14. salicylaldehyde:NAD+ oxidoreductase (SCALDOR)
   H2O + NAD+ + Salicylaldehyde ⇌ 2 H+ + NADH + Salicylic acid, o-Hydroxybenzoic acid  (cytosol)
   Genes: K9M_RS0104405 or I6L88_RS04405